Ascorbate and aldarate metabolism in Escherichia coli O104 H4 str TY 2482
Subsystem of AGORA2 Escherichia coli O104 H4 str TY 2482, a genome-scale metabolic model of Escherichia coli O104 H4 str TY 2482, version 2.01. It holds 6 reactions and 4 genes.

1. L-ascorbate 6-phosphate lactonase (ASCBPL), EC 3.1.1.-
   L-ascorbate-6-phosphate + Water => 3-keto-L-gulonate-6-phosphate + proton  (cytosol)
   Genes: ECTY_RS0104940
   MetaNetX MNXR68413

2. galactarate dehydratase (GALCTD), EC 4.2.1.42
   D-Galactarate => 5-Dehydro-4-deoxy-D-glucarate + Water  (cytosol)
   Genes: ECTY_RS0111745
   MetaNetX MNXR2498

3. 5-dehydro-4-deoxyglucarate aldolase (GLCRAL), EC 4.1.2.20
   5-Dehydro-4-deoxy-D-glucarate => 2-Hydroxy-3-oxopropanoate + Pyruvate  (cytosol)
   Genes: ECTY_RS0111755
   MetaNetX MNXR2674

4. 2-dehydro-3-deoxyglucarate aldolase (EC 4.1.2.20) (2DH3DGLCA)
   2-Hydroxy-3-oxopropanoate + Pyruvate <=> 2-Dehydro-3-deoxy-D-glucarate  (cytosol)
   Genes: ECTY_RS0111755
   MetaNetX MNXR6097

5. glucarate dehydratase (GLCRD), EC 4.2.1.40
   D-glucarate(2-) => 5-Dehydro-4-deoxy-D-glucarate + Water  (cytosol)
   Genes: ECTY_RS0103300
   MetaNetX MNXR2675

6. D-glucarate hydro-lyase (GLCRHL), EC 4.2.1.40
   D-glucarate(2-) => 2-Dehydro-3-deoxy-D-glucarate + Water  (cytosol)
   Genes: ECTY_RS0103300
   MetaNetX MNXR17798